Generated by homology with MetaCyc database (JunGeng/Microbiota-D3): anhydromuropeptides recycling I
Organism: Veillonella sp. oral taxon 158 str. F0412
7 reactions and 7 genes.

reaction | equation | compartment | EC | gene rule | PMID
RXN0-5227: peptidoglycan LD-carboxypeptidase;muramoyltetrapeptide carboxypeptidase;L,D-carboxypeptidase | L-alanyl-gamma-D-glutamyl-meso-2,6-diaminopimeloyl-D-alanine + H2O → D-alanine + L-alanyl-gamma-D-glutamyl-meso-diaminopimelate | system | 3.4.17.13 | WP_009351205.1 or WP_009352682.1 | -
RXN0-5226: beta-N-acetylhexosaminidase;glcNAc-1,6-anhMurNAcaminidase | N-acetyl-beta-D-glucosamine-1,6-anhydro-N-acetyl-beta-D-muramate + H2O → 1,6-anhydro-N-acetyl-beta-muramate + N-acetyl-beta-D-glucosamine | system | 3.2.1.52 | WP_009352474.1 | -
5.4.2.10-RXN: phosphoglucosamine mutase | D-Glucosamine phosphate ⇌ alpha-D-glucosamine 1-phosphate | system | 5.4.2.10 | WP_009351949.1 | -
2.3.1.157-RXN: glucosamine-1-phosphate N-acetyltransferase;glucosamine-1-phosphate acetyltransferase | acetyl-CoA + alpha-D-glucosamine 1-phosphate → CoA + N-acetyl-alpha-D-glucosamine 1-phosphate + H+ | system | 2.3.1.157 | WP_009351409.1 | -
NAG1P-URIDYLTRANS-RXN: UDP-N-acetylglucosamine pyrophosphorylase;N-acetylglucosamine-1-phosphate uridylyltransferase;N-acetylglucosamine-1-phosphate uridyltransferase;UDP-N-acetylglucosamine diphosphorylase | N-acetyl-alpha-D-glucosamine 1-phosphate + H+ + UTP → diphosphate + UDP-N-acetyl-alpha-D-glucosamine | system | 2.7.7.23 | WP_009351409.1 | -
UDPNACETYLGLUCOSAMENOLPYRTRANS-RXN: UDP-N-acetylglucosamine 1-carboxyvinyltransferase;UDP-N-acetylglucosamine enolpyruvyl transferase | phosphoenolpyruvate + UDP-N-acetyl-alpha-D-glucosamine → phosphate + UDP-N-acetyl-alpha-D-glucosamine-enolpyruvate | system | 2.5.1.7 | WP_009352665.1 | -
UDPNACETYLMURAMATEDEHYDROG-RXN: UDP-N-acetylenolpyruvylglucosamine reductase;UDP-N-acetylenolpyruvoylglucosamine reductase | NADPH + H+ + UDP-N-acetyl-alpha-D-glucosamine-enolpyruvate → NADP+ + UDP-N-acetyl-alpha-D-muramate | system | 1.3.1.98 | WP_009351241.1 | -